Fatty acid metabolism - Methanolacinia petrolearia
KEGG pathway mpi01212
Organism: Methanolacinia petrolearia (Prokaryotes > Archaea > Methanobacteriota > Methanolacinia)
The steps and any description are KEGG's general ones. This genome's genes are matched to them by orthology.
Class: Pathway map

Reactions:
  3-Oxohexanoyl-CoA <=> Butanoyl-CoA + Acetyl-CoA. Acetyl-CoA + Butanoyl-CoA <=> CoA + 3-Oxohexanoyl-CoA (R01177, EC 2.3.1.9). Catalysed by acetyl-CoA C-acetyltransferase: Mpet_0551.
  Acetoacetyl-CoA <=> Acetyl-CoA. 2 Acetyl-CoA <=> CoA + Acetoacetyl-CoA (R00238, EC 2.3.1.9). Catalysed by acetyl-CoA C-acetyltransferase: Mpet_0551.
  Hexadecanoic acid => Palmitoyl-CoA. ATP + Hexadecanoic acid + CoA <=> AMP + Palmitoyl-CoA + Diphosphate (R01280, EC 6.2.1.3). Catalysed by long-chain-fatty-acid---CoA ligase: Mpet_1896.

Modules complete in this genome:
  beta-Oxidation, acyl-CoA synthesis (M00086)
